Reactions with no subsystem in Komagataella phaffii GS115 (part 106 of 129)
Subsystem of modelPP_EST (edkerk/pcSecYeastSpecies), a genome-scale metabolic model of Komagataella phaffii GS115. It holds 18090 reactions and 849 genes.

reaction | equation | compartment | EC | gene rule | PMID
r_PAS_chr4_0052_peptide_translation | 1686 H2O + 843 ATP + 843 GTP + 22 L-Tyrosyl-tRNA(Tyr) + 23 L-Alanyl-tRNA(Ala) + 16 L-Arginyl-tRNA(Arg) + 20 L-Asparaginyl-tRNA(Asn) + 4 L-Cysteinyl-tRNA(Cys) + 14 L-Glutaminyl-tRNA(Gln) + 33 Glycyl-tRNA(Gly) + 17 L-Histidyl-tRNA(His) + 25 L-Isoleucyl-tRNA(Ile) + 34 L-Leucyl-tRNA(Leu) + 20 L-Lysine-tRNA (Lys) + 13 L-Methionyl-tRNA (Met) + 31 L-Phenylalanyl-tRNA(Phe) + 16 L-Prolyl-tRNA(Pro) + 25 L-Seryl-tRNA(Ser) + 30 L-Threonyl-tRNA(Thr) + 16 L-Tryptophanyl-tRNA(Trp) + 28 L-Valyl-tRNA(Val) + 15 L-Aspartyl-tRNA(Asp) + 19 L-Glutamyl-tRNA(Glu) → 1686 H+ + 1686 Phosphate + 843 ADP + 843 GDP + 22 tRNA(Tyr) + 23 tRNA(Ala) + 16 tRNA(Arg) + 20 tRNA(Asn) + 4 tRNA(Cys) + 14 tRNA(Gln) + 33 tRNA(Gly) + 17 tRNA(His) + 25 tRNA(Ile) + 34 tRNA(Leu) + 20 tRNA(Lys) + 13 tRNA(Met) + 31 tRNA(Phe) + 16 tRNA(Pro) + 25 tRNA(Ser) + 30 tRNA(Thr) + 16 tRNA(Trp) + 28 tRNA(Val) + 15 tRNA(Asp) + 19 tRNA (Glu) + PAS_chr4_0052_peptide | cytoplasm | - | - | -
r_PAS_chr4_0055_peptide_translation | 2246 H2O + 1123 ATP + 1123 GTP + 14 L-Tyrosyl-tRNA(Tyr) + 30 L-Alanyl-tRNA(Ala) + 13 L-Arginyl-tRNA(Arg) + 32 L-Asparaginyl-tRNA(Asn) + 4 L-Cysteinyl-tRNA(Cys) + 19 L-Glutaminyl-tRNA(Gln) + 34 Glycyl-tRNA(Gly) + 16 L-Histidyl-tRNA(His) + 40 L-Isoleucyl-tRNA(Ile) + 62 L-Leucyl-tRNA(Leu) + 56 L-Lysine-tRNA (Lys) + 14 L-Methionyl-tRNA (Met) + 34 L-Phenylalanyl-tRNA(Phe) + 26 L-Prolyl-tRNA(Pro) + 56 L-Seryl-tRNA(Ser) + 24 L-Threonyl-tRNA(Thr) + 3 L-Tryptophanyl-tRNA(Trp) + 31 L-Valyl-tRNA(Val) + 30 L-Aspartyl-tRNA(Asp) + 23 L-Glutamyl-tRNA(Glu) → 2246 H+ + 2246 Phosphate + 1123 ADP + 1123 GDP + 14 tRNA(Tyr) + 30 tRNA(Ala) + 13 tRNA(Arg) + 32 tRNA(Asn) + 4 tRNA(Cys) + 19 tRNA(Gln) + 34 tRNA(Gly) + 16 tRNA(His) + 40 tRNA(Ile) + 62 tRNA(Leu) + 56 tRNA(Lys) + 14 tRNA(Met) + 34 tRNA(Phe) + 26 tRNA(Pro) + 56 tRNA(Ser) + 24 tRNA(Thr) + 3 tRNA(Trp) + 31 tRNA(Val) + 30 tRNA(Asp) + 23 tRNA (Glu) + PAS_chr4_0055_peptide | cytoplasm | - | - | -
r_PAS_chr4_0060_peptide_translation | 630 H2O + 315 ATP + 315 GTP + 6 L-Tyrosyl-tRNA(Tyr) + 5 L-Alanyl-tRNA(Ala) + 6 L-Arginyl-tRNA(Arg) + 9 L-Asparaginyl-tRNA(Asn) + 3 L-Cysteinyl-tRNA(Cys) + 6 L-Glutaminyl-tRNA(Gln) + 14 Glycyl-tRNA(Gly) + 4 L-Histidyl-tRNA(His) + 16 L-Isoleucyl-tRNA(Ile) + 12 L-Leucyl-tRNA(Leu) + 13 L-Lysine-tRNA (Lys) + 7 L-Methionyl-tRNA (Met) + 6 L-Phenylalanyl-tRNA(Phe) + 7 L-Prolyl-tRNA(Pro) + 4 L-Seryl-tRNA(Ser) + 6 L-Threonyl-tRNA(Thr) + L-Tryptophanyl-tRNA(Trp) + 12 L-Valyl-tRNA(Val) + 7 L-Aspartyl-tRNA(Asp) + 13 L-Glutamyl-tRNA(Glu) → 630 H+ + 630 Phosphate + 315 ADP + 315 GDP + 6 tRNA(Tyr) + 5 tRNA(Ala) + 6 tRNA(Arg) + 9 tRNA(Asn) + 3 tRNA(Cys) + 6 tRNA(Gln) + 14 tRNA(Gly) + 4 tRNA(His) + 16 tRNA(Ile) + 12 tRNA(Leu) + 13 tRNA(Lys) + 7 tRNA(Met) + 6 tRNA(Phe) + 7 tRNA(Pro) + 4 tRNA(Ser) + 6 tRNA(Thr) + tRNA(Trp) + 12 tRNA(Val) + 7 tRNA(Asp) + 13 tRNA (Glu) + PAS_chr4_0060_peptide | cytoplasm | - | - | -
r_PAS_chr4_0063_peptide_translation | 1926 H2O + 963 ATP + 963 GTP + 37 L-Tyrosyl-tRNA(Tyr) + 34 L-Alanyl-tRNA(Ala) + 12 L-Arginyl-tRNA(Arg) + 16 L-Asparaginyl-tRNA(Asn) + 10 L-Cysteinyl-tRNA(Cys) + 16 L-Glutaminyl-tRNA(Gln) + 32 Glycyl-tRNA(Gly) + 13 L-Histidyl-tRNA(His) + 27 L-Isoleucyl-tRNA(Ile) + 53 L-Leucyl-tRNA(Leu) + 28 L-Lysine-tRNA (Lys) + 17 L-Methionyl-tRNA (Met) + 38 L-Phenylalanyl-tRNA(Phe) + 24 L-Prolyl-tRNA(Pro) + 21 L-Seryl-tRNA(Ser) + 30 L-Threonyl-tRNA(Thr) + 16 L-Tryptophanyl-tRNA(Trp) + 21 L-Valyl-tRNA(Val) + 21 L-Aspartyl-tRNA(Asp) + 15 L-Glutamyl-tRNA(Glu) → 1926 H+ + 1926 Phosphate + 963 ADP + 963 GDP + 37 tRNA(Tyr) + 34 tRNA(Ala) + 12 tRNA(Arg) + 16 tRNA(Asn) + 10 tRNA(Cys) + 16 tRNA(Gln) + 32 tRNA(Gly) + 13 tRNA(His) + 27 tRNA(Ile) + 53 tRNA(Leu) + 28 tRNA(Lys) + 17 tRNA(Met) + 38 tRNA(Phe) + 24 tRNA(Pro) + 21 tRNA(Ser) + 30 tRNA(Thr) + 16 tRNA(Trp) + 21 tRNA(Val) + 21 tRNA(Asp) + 15 tRNA (Glu) + PAS_chr4_0063_peptide | cytoplasm | - | - | -
r_PAS_chr4_0065_peptide_translation | 1366 H2O + 683 ATP + 683 GTP + 18 L-Tyrosyl-tRNA(Tyr) + 26 L-Alanyl-tRNA(Ala) + 14 L-Arginyl-tRNA(Arg) + 16 L-Asparaginyl-tRNA(Asn) + 8 L-Cysteinyl-tRNA(Cys) + 12 L-Glutaminyl-tRNA(Gln) + 25 Glycyl-tRNA(Gly) + 5 L-Histidyl-tRNA(His) + 22 L-Isoleucyl-tRNA(Ile) + 32 L-Leucyl-tRNA(Leu) + 26 L-Lysine-tRNA (Lys) + 11 L-Methionyl-tRNA (Met) + 14 L-Phenylalanyl-tRNA(Phe) + 16 L-Prolyl-tRNA(Pro) + 17 L-Seryl-tRNA(Ser) + 15 L-Threonyl-tRNA(Thr) + 3 L-Tryptophanyl-tRNA(Trp) + 19 L-Valyl-tRNA(Val) + 20 L-Aspartyl-tRNA(Asp) + 22 L-Glutamyl-tRNA(Glu) → 1366 H+ + 1366 Phosphate + 683 ADP + 683 GDP + 18 tRNA(Tyr) + 26 tRNA(Ala) + 14 tRNA(Arg) + 16 tRNA(Asn) + 8 tRNA(Cys) + 12 tRNA(Gln) + 25 tRNA(Gly) + 5 tRNA(His) + 22 tRNA(Ile) + 32 tRNA(Leu) + 26 tRNA(Lys) + 11 tRNA(Met) + 14 tRNA(Phe) + 16 tRNA(Pro) + 17 tRNA(Ser) + 15 tRNA(Thr) + 3 tRNA(Trp) + 19 tRNA(Val) + 20 tRNA(Asp) + 22 tRNA (Glu) + PAS_chr4_0065_peptide | cytoplasm | - | - | -
r_PAS_chr4_0081_peptide_translation | 946 H2O + 473 ATP + 473 GTP + 3 L-Tyrosyl-tRNA(Tyr) + 12 L-Alanyl-tRNA(Ala) + 4 L-Arginyl-tRNA(Arg) + 15 L-Asparaginyl-tRNA(Asn) + 2 L-Cysteinyl-tRNA(Cys) + 7 L-Glutaminyl-tRNA(Gln) + 19 Glycyl-tRNA(Gly) + 5 L-Histidyl-tRNA(His) + 21 L-Isoleucyl-tRNA(Ile) + 20 L-Leucyl-tRNA(Leu) + 17 L-Lysine-tRNA (Lys) + 6 L-Methionyl-tRNA (Met) + 9 L-Phenylalanyl-tRNA(Phe) + 5 L-Prolyl-tRNA(Pro) + 14 L-Seryl-tRNA(Ser) + 19 L-Threonyl-tRNA(Thr) + 28 L-Valyl-tRNA(Val) + 14 L-Aspartyl-tRNA(Asp) + 16 L-Glutamyl-tRNA(Glu) → 946 H+ + 946 Phosphate + 473 ADP + 473 GDP + 3 tRNA(Tyr) + 12 tRNA(Ala) + 4 tRNA(Arg) + 15 tRNA(Asn) + 2 tRNA(Cys) + 7 tRNA(Gln) + 19 tRNA(Gly) + 5 tRNA(His) + 21 tRNA(Ile) + 20 tRNA(Leu) + 17 tRNA(Lys) + 6 tRNA(Met) + 9 tRNA(Phe) + 5 tRNA(Pro) + 14 tRNA(Ser) + 19 tRNA(Thr) + 28 tRNA(Val) + 14 tRNA(Asp) + 16 tRNA (Glu) + PAS_chr4_0081_peptide | cytoplasm | - | - | -
r_PAS_chr4_0101_peptide_translation | 2666 H2O + 1333 ATP + 1333 GTP + 25 L-Tyrosyl-tRNA(Tyr) + 36 L-Alanyl-tRNA(Ala) + 44 L-Arginyl-tRNA(Arg) + 21 L-Asparaginyl-tRNA(Asn) + 8 L-Cysteinyl-tRNA(Cys) + 35 L-Glutaminyl-tRNA(Gln) + 31 Glycyl-tRNA(Gly) + 17 L-Histidyl-tRNA(His) + 34 L-Isoleucyl-tRNA(Ile) + 70 L-Leucyl-tRNA(Leu) + 39 L-Lysine-tRNA (Lys) + 11 L-Methionyl-tRNA (Met) + 32 L-Phenylalanyl-tRNA(Phe) + 41 L-Prolyl-tRNA(Pro) + 55 L-Seryl-tRNA(Ser) + 35 L-Threonyl-tRNA(Thr) + 7 L-Tryptophanyl-tRNA(Trp) + 42 L-Valyl-tRNA(Val) + 42 L-Aspartyl-tRNA(Asp) + 41 L-Glutamyl-tRNA(Glu) → 2666 H+ + 2666 Phosphate + 1333 ADP + 1333 GDP + 25 tRNA(Tyr) + 36 tRNA(Ala) + 44 tRNA(Arg) + 21 tRNA(Asn) + 8 tRNA(Cys) + 35 tRNA(Gln) + 31 tRNA(Gly) + 17 tRNA(His) + 34 tRNA(Ile) + 70 tRNA(Leu) + 39 tRNA(Lys) + 11 tRNA(Met) + 32 tRNA(Phe) + 41 tRNA(Pro) + 55 tRNA(Ser) + 35 tRNA(Thr) + 7 tRNA(Trp) + 42 tRNA(Val) + 42 tRNA(Asp) + 41 tRNA (Glu) + PAS_chr4_0101_peptide | cytoplasm | - | - | -
r_PAS_chr4_0111_peptide_translation | 2174 H2O + 1087 ATP + 1087 GTP + 29 L-Tyrosyl-tRNA(Tyr) + 37 L-Alanyl-tRNA(Ala) + 22 L-Arginyl-tRNA(Arg) + 19 L-Asparaginyl-tRNA(Asn) + 8 L-Cysteinyl-tRNA(Cys) + 12 L-Glutaminyl-tRNA(Gln) + 37 Glycyl-tRNA(Gly) + 12 L-Histidyl-tRNA(His) + 50 L-Isoleucyl-tRNA(Ile) + 68 L-Leucyl-tRNA(Leu) + 17 L-Lysine-tRNA (Lys) + 9 L-Methionyl-tRNA (Met) + 43 L-Phenylalanyl-tRNA(Phe) + 23 L-Prolyl-tRNA(Pro) + 54 L-Seryl-tRNA(Ser) + 26 L-Threonyl-tRNA(Thr) + 6 L-Tryptophanyl-tRNA(Trp) + 41 L-Valyl-tRNA(Val) + 15 L-Aspartyl-tRNA(Asp) + 15 L-Glutamyl-tRNA(Glu) → 2174 H+ + 2174 Phosphate + 1087 ADP + 1087 GDP + 29 tRNA(Tyr) + 37 tRNA(Ala) + 22 tRNA(Arg) + 19 tRNA(Asn) + 8 tRNA(Cys) + 12 tRNA(Gln) + 37 tRNA(Gly) + 12 tRNA(His) + 50 tRNA(Ile) + 68 tRNA(Leu) + 17 tRNA(Lys) + 9 tRNA(Met) + 43 tRNA(Phe) + 23 tRNA(Pro) + 54 tRNA(Ser) + 26 tRNA(Thr) + 6 tRNA(Trp) + 41 tRNA(Val) + 15 tRNA(Asp) + 15 tRNA (Glu) + PAS_chr4_0111_peptide | cytoplasm | - | - | -
r_PAS_chr4_0112_peptide_translation | 1494 H2O + 747 ATP + 747 GTP + 10 L-Tyrosyl-tRNA(Tyr) + 28 L-Alanyl-tRNA(Ala) + 19 L-Arginyl-tRNA(Arg) + 19 L-Asparaginyl-tRNA(Asn) + 7 L-Cysteinyl-tRNA(Cys) + 13 L-Glutaminyl-tRNA(Gln) + 23 Glycyl-tRNA(Gly) + 13 L-Histidyl-tRNA(His) + 19 L-Isoleucyl-tRNA(Ile) + 32 L-Leucyl-tRNA(Leu) + 21 L-Lysine-tRNA (Lys) + 13 L-Methionyl-tRNA (Met) + 15 L-Phenylalanyl-tRNA(Phe) + 16 L-Prolyl-tRNA(Pro) + 30 L-Seryl-tRNA(Ser) + 21 L-Threonyl-tRNA(Thr) + 2 L-Tryptophanyl-tRNA(Trp) + 26 L-Valyl-tRNA(Val) + 23 L-Aspartyl-tRNA(Asp) + 23 L-Glutamyl-tRNA(Glu) → 1494 H+ + 1494 Phosphate + 747 ADP + 747 GDP + 10 tRNA(Tyr) + 28 tRNA(Ala) + 19 tRNA(Arg) + 19 tRNA(Asn) + 7 tRNA(Cys) + 13 tRNA(Gln) + 23 tRNA(Gly) + 13 tRNA(His) + 19 tRNA(Ile) + 32 tRNA(Leu) + 21 tRNA(Lys) + 13 tRNA(Met) + 15 tRNA(Phe) + 16 tRNA(Pro) + 30 tRNA(Ser) + 21 tRNA(Thr) + 2 tRNA(Trp) + 26 tRNA(Val) + 23 tRNA(Asp) + 23 tRNA (Glu) + PAS_chr4_0112_peptide | cytoplasm | - | - | -
r_PAS_chr4_0120_peptide_translation | 1162 H2O + 581 ATP + 581 GTP + 13 L-Tyrosyl-tRNA(Tyr) + 21 L-Alanyl-tRNA(Ala) + 21 L-Arginyl-tRNA(Arg) + 7 L-Asparaginyl-tRNA(Asn) + 2 L-Cysteinyl-tRNA(Cys) + 10 L-Glutaminyl-tRNA(Gln) + 14 Glycyl-tRNA(Gly) + 6 L-Histidyl-tRNA(His) + 10 L-Isoleucyl-tRNA(Ile) + 20 L-Leucyl-tRNA(Leu) + 18 L-Lysine-tRNA (Lys) + 6 L-Methionyl-tRNA (Met) + 18 L-Phenylalanyl-tRNA(Phe) + 23 L-Prolyl-tRNA(Pro) + 17 L-Seryl-tRNA(Ser) + 19 L-Threonyl-tRNA(Thr) + 4 L-Tryptophanyl-tRNA(Trp) + 24 L-Valyl-tRNA(Val) + 16 L-Aspartyl-tRNA(Asp) + 21 L-Glutamyl-tRNA(Glu) → 1162 H+ + 1162 Phosphate + 581 ADP + 581 GDP + 13 tRNA(Tyr) + 21 tRNA(Ala) + 21 tRNA(Arg) + 7 tRNA(Asn) + 2 tRNA(Cys) + 10 tRNA(Gln) + 14 tRNA(Gly) + 6 tRNA(His) + 10 tRNA(Ile) + 20 tRNA(Leu) + 18 tRNA(Lys) + 6 tRNA(Met) + 18 tRNA(Phe) + 23 tRNA(Pro) + 17 tRNA(Ser) + 19 tRNA(Thr) + 4 tRNA(Trp) + 24 tRNA(Val) + 16 tRNA(Asp) + 21 tRNA (Glu) + PAS_chr4_0120_peptide | cytoplasm | - | - | -
r_PAS_chr4_0122_peptide_translation | 1946 H2O + 973 ATP + 973 GTP + 21 L-Tyrosyl-tRNA(Tyr) + 33 L-Alanyl-tRNA(Ala) + 23 L-Arginyl-tRNA(Arg) + 21 L-Asparaginyl-tRNA(Asn) + 4 L-Cysteinyl-tRNA(Cys) + 21 L-Glutaminyl-tRNA(Gln) + 41 Glycyl-tRNA(Gly) + 8 L-Histidyl-tRNA(His) + 30 L-Isoleucyl-tRNA(Ile) + 48 L-Leucyl-tRNA(Leu) + 36 L-Lysine-tRNA (Lys) + 13 L-Methionyl-tRNA (Met) + 27 L-Phenylalanyl-tRNA(Phe) + 16 L-Prolyl-tRNA(Pro) + 34 L-Seryl-tRNA(Ser) + 21 L-Threonyl-tRNA(Thr) + 2 L-Tryptophanyl-tRNA(Trp) + 31 L-Valyl-tRNA(Val) + 33 L-Aspartyl-tRNA(Asp) + 23 L-Glutamyl-tRNA(Glu) → 1946 H+ + 1946 Phosphate + 973 ADP + 973 GDP + 21 tRNA(Tyr) + 33 tRNA(Ala) + 23 tRNA(Arg) + 21 tRNA(Asn) + 4 tRNA(Cys) + 21 tRNA(Gln) + 41 tRNA(Gly) + 8 tRNA(His) + 30 tRNA(Ile) + 48 tRNA(Leu) + 36 tRNA(Lys) + 13 tRNA(Met) + 27 tRNA(Phe) + 16 tRNA(Pro) + 34 tRNA(Ser) + 21 tRNA(Thr) + 2 tRNA(Trp) + 31 tRNA(Val) + 33 tRNA(Asp) + 23 tRNA (Glu) + PAS_chr4_0122_peptide | cytoplasm | - | - | -
r_PAS_chr4_0137_peptide_translation | 2946 H2O + 1473 ATP + 1473 GTP + 35 L-Tyrosyl-tRNA(Tyr) + 39 L-Alanyl-tRNA(Ala) + 23 L-Arginyl-tRNA(Arg) + 38 L-Asparaginyl-tRNA(Asn) + 7 L-Cysteinyl-tRNA(Cys) + 21 L-Glutaminyl-tRNA(Gln) + 31 Glycyl-tRNA(Gly) + 21 L-Histidyl-tRNA(His) + 45 L-Isoleucyl-tRNA(Ile) + 81 L-Leucyl-tRNA(Leu) + 56 L-Lysine-tRNA (Lys) + 9 L-Methionyl-tRNA (Met) + 33 L-Phenylalanyl-tRNA(Phe) + 36 L-Prolyl-tRNA(Pro) + 56 L-Seryl-tRNA(Ser) + 39 L-Threonyl-tRNA(Thr) + 7 L-Tryptophanyl-tRNA(Trp) + 55 L-Valyl-tRNA(Val) + 53 L-Aspartyl-tRNA(Asp) + 51 L-Glutamyl-tRNA(Glu) → 2946 H+ + 2946 Phosphate + 1473 ADP + 1473 GDP + 35 tRNA(Tyr) + 39 tRNA(Ala) + 23 tRNA(Arg) + 38 tRNA(Asn) + 7 tRNA(Cys) + 21 tRNA(Gln) + 31 tRNA(Gly) + 21 tRNA(His) + 45 tRNA(Ile) + 81 tRNA(Leu) + 56 tRNA(Lys) + 9 tRNA(Met) + 33 tRNA(Phe) + 36 tRNA(Pro) + 56 tRNA(Ser) + 39 tRNA(Thr) + 7 tRNA(Trp) + 55 tRNA(Val) + 53 tRNA(Asp) + 51 tRNA (Glu) + PAS_chr4_0137_peptide | cytoplasm | - | - | -
r_PAS_chr4_0138_peptide_translation | 1686 H2O + 843 ATP + 843 GTP + 17 L-Tyrosyl-tRNA(Tyr) + 28 L-Alanyl-tRNA(Ala) + 19 L-Arginyl-tRNA(Arg) + 21 L-Asparaginyl-tRNA(Asn) + 7 L-Cysteinyl-tRNA(Cys) + 17 L-Glutaminyl-tRNA(Gln) + 29 Glycyl-tRNA(Gly) + 13 L-Histidyl-tRNA(His) + 23 L-Isoleucyl-tRNA(Ile) + 42 L-Leucyl-tRNA(Leu) + 22 L-Lysine-tRNA (Lys) + 5 L-Methionyl-tRNA (Met) + 19 L-Phenylalanyl-tRNA(Phe) + 22 L-Prolyl-tRNA(Pro) + 36 L-Seryl-tRNA(Ser) + 24 L-Threonyl-tRNA(Thr) + 2 L-Tryptophanyl-tRNA(Trp) + 31 L-Valyl-tRNA(Val) + 27 L-Aspartyl-tRNA(Asp) + 17 L-Glutamyl-tRNA(Glu) → 1686 H+ + 1686 Phosphate + 843 ADP + 843 GDP + 17 tRNA(Tyr) + 28 tRNA(Ala) + 19 tRNA(Arg) + 21 tRNA(Asn) + 7 tRNA(Cys) + 17 tRNA(Gln) + 29 tRNA(Gly) + 13 tRNA(His) + 23 tRNA(Ile) + 42 tRNA(Leu) + 22 tRNA(Lys) + 5 tRNA(Met) + 19 tRNA(Phe) + 22 tRNA(Pro) + 36 tRNA(Ser) + 24 tRNA(Thr) + 2 tRNA(Trp) + 31 tRNA(Val) + 27 tRNA(Asp) + 17 tRNA (Glu) + PAS_chr4_0138_peptide | cytoplasm | - | - | -
r_PAS_chr4_0142_peptide_translation | 630 H2O + 315 ATP + 315 GTP + 10 L-Tyrosyl-tRNA(Tyr) + 11 L-Alanyl-tRNA(Ala) + 7 L-Arginyl-tRNA(Arg) + 9 L-Asparaginyl-tRNA(Asn) + 6 L-Glutaminyl-tRNA(Gln) + 8 Glycyl-tRNA(Gly) + 3 L-Histidyl-tRNA(His) + 8 L-Isoleucyl-tRNA(Ile) + 15 L-Leucyl-tRNA(Leu) + 12 L-Lysine-tRNA (Lys) + 3 L-Methionyl-tRNA (Met) + 11 L-Phenylalanyl-tRNA(Phe) + 12 L-Prolyl-tRNA(Pro) + 13 L-Seryl-tRNA(Ser) + 4 L-Threonyl-tRNA(Thr) + 2 L-Tryptophanyl-tRNA(Trp) + 5 L-Valyl-tRNA(Val) + 13 L-Aspartyl-tRNA(Asp) + 5 L-Glutamyl-tRNA(Glu) → 630 H+ + 630 Phosphate + 315 ADP + 315 GDP + 10 tRNA(Tyr) + 11 tRNA(Ala) + 7 tRNA(Arg) + 9 tRNA(Asn) + 6 tRNA(Gln) + 8 tRNA(Gly) + 3 tRNA(His) + 8 tRNA(Ile) + 15 tRNA(Leu) + 12 tRNA(Lys) + 3 tRNA(Met) + 11 tRNA(Phe) + 12 tRNA(Pro) + 13 tRNA(Ser) + 4 tRNA(Thr) + 2 tRNA(Trp) + 5 tRNA(Val) + 13 tRNA(Asp) + 5 tRNA (Glu) + PAS_chr4_0142_peptide | cytoplasm | - | - | -
r_PAS_chr4_0147_peptide_translation | 1854 H2O + 927 ATP + 927 GTP + 18 L-Tyrosyl-tRNA(Tyr) + 28 L-Alanyl-tRNA(Ala) + 17 L-Arginyl-tRNA(Arg) + 20 L-Asparaginyl-tRNA(Asn) + 5 L-Cysteinyl-tRNA(Cys) + 19 L-Glutaminyl-tRNA(Gln) + 29 Glycyl-tRNA(Gly) + 8 L-Histidyl-tRNA(His) + 33 L-Isoleucyl-tRNA(Ile) + 42 L-Leucyl-tRNA(Leu) + 30 L-Lysine-tRNA (Lys) + 6 L-Methionyl-tRNA (Met) + 28 L-Phenylalanyl-tRNA(Phe) + 28 L-Prolyl-tRNA(Pro) + 38 L-Seryl-tRNA(Ser) + 25 L-Threonyl-tRNA(Thr) + 5 L-Tryptophanyl-tRNA(Trp) + 29 L-Valyl-tRNA(Val) + 31 L-Aspartyl-tRNA(Asp) + 24 L-Glutamyl-tRNA(Glu) → 1854 H+ + 1854 Phosphate + 927 ADP + 927 GDP + 18 tRNA(Tyr) + 28 tRNA(Ala) + 17 tRNA(Arg) + 20 tRNA(Asn) + 5 tRNA(Cys) + 19 tRNA(Gln) + 29 tRNA(Gly) + 8 tRNA(His) + 33 tRNA(Ile) + 42 tRNA(Leu) + 30 tRNA(Lys) + 6 tRNA(Met) + 28 tRNA(Phe) + 28 tRNA(Pro) + 38 tRNA(Ser) + 25 tRNA(Thr) + 5 tRNA(Trp) + 29 tRNA(Val) + 31 tRNA(Asp) + 24 tRNA (Glu) + PAS_chr4_0147_peptide | cytoplasm | - | - | -
r_PAS_chr4_0149_peptide_translation | 1114 H2O + 557 ATP + 557 GTP + 9 L-Tyrosyl-tRNA(Tyr) + 16 L-Alanyl-tRNA(Ala) + 11 L-Arginyl-tRNA(Arg) + 18 L-Asparaginyl-tRNA(Asn) + 2 L-Cysteinyl-tRNA(Cys) + 9 L-Glutaminyl-tRNA(Gln) + 19 Glycyl-tRNA(Gly) + 2 L-Histidyl-tRNA(His) + 23 L-Isoleucyl-tRNA(Ile) + 27 L-Leucyl-tRNA(Leu) + 19 L-Lysine-tRNA (Lys) + 8 L-Methionyl-tRNA (Met) + 12 L-Phenylalanyl-tRNA(Phe) + 18 L-Prolyl-tRNA(Pro) + 14 L-Seryl-tRNA(Ser) + 19 L-Threonyl-tRNA(Thr) + L-Tryptophanyl-tRNA(Trp) + 23 L-Valyl-tRNA(Val) + 13 L-Aspartyl-tRNA(Asp) + 15 L-Glutamyl-tRNA(Glu) → 1114 H+ + 1114 Phosphate + 557 ADP + 557 GDP + 9 tRNA(Tyr) + 16 tRNA(Ala) + 11 tRNA(Arg) + 18 tRNA(Asn) + 2 tRNA(Cys) + 9 tRNA(Gln) + 19 tRNA(Gly) + 2 tRNA(His) + 23 tRNA(Ile) + 27 tRNA(Leu) + 19 tRNA(Lys) + 8 tRNA(Met) + 12 tRNA(Phe) + 18 tRNA(Pro) + 14 tRNA(Ser) + 19 tRNA(Thr) + tRNA(Trp) + 23 tRNA(Val) + 13 tRNA(Asp) + 15 tRNA (Glu) + PAS_chr4_0149_peptide | cytoplasm | - | - | -
r_PAS_chr4_0150_peptide_translation | 2082 H2O + 1041 ATP + 1041 GTP + 14 L-Tyrosyl-tRNA(Tyr) + 41 L-Alanyl-tRNA(Ala) + 22 L-Arginyl-tRNA(Arg) + 20 L-Asparaginyl-tRNA(Asn) + 6 L-Cysteinyl-tRNA(Cys) + 12 L-Glutaminyl-tRNA(Gln) + 29 Glycyl-tRNA(Gly) + 14 L-Histidyl-tRNA(His) + 45 L-Isoleucyl-tRNA(Ile) + 44 L-Leucyl-tRNA(Leu) + 35 L-Lysine-tRNA (Lys) + 12 L-Methionyl-tRNA (Met) + 14 L-Phenylalanyl-tRNA(Phe) + 19 L-Prolyl-tRNA(Pro) + 40 L-Seryl-tRNA(Ser) + 37 L-Threonyl-tRNA(Thr) + 3 L-Tryptophanyl-tRNA(Trp) + 48 L-Valyl-tRNA(Val) + 31 L-Aspartyl-tRNA(Asp) + 34 L-Glutamyl-tRNA(Glu) → 2082 H+ + 2082 Phosphate + 1041 ADP + 1041 GDP + 14 tRNA(Tyr) + 41 tRNA(Ala) + 22 tRNA(Arg) + 20 tRNA(Asn) + 6 tRNA(Cys) + 12 tRNA(Gln) + 29 tRNA(Gly) + 14 tRNA(His) + 45 tRNA(Ile) + 44 tRNA(Leu) + 35 tRNA(Lys) + 12 tRNA(Met) + 14 tRNA(Phe) + 19 tRNA(Pro) + 40 tRNA(Ser) + 37 tRNA(Thr) + 3 tRNA(Trp) + 48 tRNA(Val) + 31 tRNA(Asp) + 34 tRNA (Glu) + PAS_chr4_0150_peptide | cytoplasm | - | - | -
r_PAS_chr4_0152_peptide_translation | 2658 H2O + 1329 ATP + 1329 GTP + 31 L-Tyrosyl-tRNA(Tyr) + 42 L-Alanyl-tRNA(Ala) + 32 L-Arginyl-tRNA(Arg) + 32 L-Asparaginyl-tRNA(Asn) + 11 L-Cysteinyl-tRNA(Cys) + 14 L-Glutaminyl-tRNA(Gln) + 60 Glycyl-tRNA(Gly) + 23 L-Histidyl-tRNA(His) + 33 L-Isoleucyl-tRNA(Ile) + 48 L-Leucyl-tRNA(Leu) + 39 L-Lysine-tRNA (Lys) + 17 L-Methionyl-tRNA (Met) + 28 L-Phenylalanyl-tRNA(Phe) + 43 L-Prolyl-tRNA(Pro) + 42 L-Seryl-tRNA(Ser) + 41 L-Threonyl-tRNA(Thr) + 9 L-Tryptophanyl-tRNA(Trp) + 36 L-Valyl-tRNA(Val) + 42 L-Aspartyl-tRNA(Asp) + 41 L-Glutamyl-tRNA(Glu) → 2658 H+ + 2658 Phosphate + 1329 ADP + 1329 GDP + 31 tRNA(Tyr) + 42 tRNA(Ala) + 32 tRNA(Arg) + 32 tRNA(Asn) + 11 tRNA(Cys) + 14 tRNA(Gln) + 60 tRNA(Gly) + 23 tRNA(His) + 33 tRNA(Ile) + 48 tRNA(Leu) + 39 tRNA(Lys) + 17 tRNA(Met) + 28 tRNA(Phe) + 43 tRNA(Pro) + 42 tRNA(Ser) + 41 tRNA(Thr) + 9 tRNA(Trp) + 36 tRNA(Val) + 42 tRNA(Asp) + 41 tRNA (Glu) + PAS_chr4_0152_peptide | cytoplasm | - | - | -
r_PAS_chr4_0153_peptide_translation | 2538 H2O + 1269 ATP + 1269 GTP + 20 L-Tyrosyl-tRNA(Tyr) + 36 L-Alanyl-tRNA(Ala) + 21 L-Arginyl-tRNA(Arg) + 44 L-Asparaginyl-tRNA(Asn) + 8 L-Cysteinyl-tRNA(Cys) + 22 L-Glutaminyl-tRNA(Gln) + 53 Glycyl-tRNA(Gly) + 6 L-Histidyl-tRNA(His) + 37 L-Isoleucyl-tRNA(Ile) + 57 L-Leucyl-tRNA(Leu) + 9 L-Lysine-tRNA (Lys) + 8 L-Methionyl-tRNA (Met) + 38 L-Phenylalanyl-tRNA(Phe) + 29 L-Prolyl-tRNA(Pro) + 63 L-Seryl-tRNA(Ser) + 51 L-Threonyl-tRNA(Thr) + 15 L-Tryptophanyl-tRNA(Trp) + 33 L-Valyl-tRNA(Val) + 45 L-Aspartyl-tRNA(Asp) + 39 L-Glutamyl-tRNA(Glu) → 2538 H+ + 2538 Phosphate + 1269 ADP + 1269 GDP + 20 tRNA(Tyr) + 36 tRNA(Ala) + 21 tRNA(Arg) + 44 tRNA(Asn) + 8 tRNA(Cys) + 22 tRNA(Gln) + 53 tRNA(Gly) + 6 tRNA(His) + 37 tRNA(Ile) + 57 tRNA(Leu) + 9 tRNA(Lys) + 8 tRNA(Met) + 38 tRNA(Phe) + 29 tRNA(Pro) + 63 tRNA(Ser) + 51 tRNA(Thr) + 15 tRNA(Trp) + 33 tRNA(Val) + 45 tRNA(Asp) + 39 tRNA (Glu) + PAS_chr4_0153_peptide | cytoplasm | - | - | -
r_PAS_chr4_0167_peptide_translation | 4850 H2O + 2425 ATP + 2425 GTP + 42 L-Tyrosyl-tRNA(Tyr) + 65 L-Alanyl-tRNA(Ala) + 62 L-Arginyl-tRNA(Arg) + 49 L-Asparaginyl-tRNA(Asn) + 11 L-Cysteinyl-tRNA(Cys) + 37 L-Glutaminyl-tRNA(Gln) + 71 Glycyl-tRNA(Gly) + 25 L-Histidyl-tRNA(His) + 71 L-Isoleucyl-tRNA(Ile) + 105 L-Leucyl-tRNA(Leu) + 83 L-Lysine-tRNA (Lys) + 21 L-Methionyl-tRNA (Met) + 58 L-Phenylalanyl-tRNA(Phe) + 53 L-Prolyl-tRNA(Pro) + 132 L-Seryl-tRNA(Ser) + 71 L-Threonyl-tRNA(Thr) + 16 L-Tryptophanyl-tRNA(Trp) + 75 L-Valyl-tRNA(Val) + 72 L-Aspartyl-tRNA(Asp) + 93 L-Glutamyl-tRNA(Glu) → 4850 H+ + 4850 Phosphate + 2425 ADP + 2425 GDP + 42 tRNA(Tyr) + 65 tRNA(Ala) + 62 tRNA(Arg) + 49 tRNA(Asn) + 11 tRNA(Cys) + 37 tRNA(Gln) + 71 tRNA(Gly) + 25 tRNA(His) + 71 tRNA(Ile) + 105 tRNA(Leu) + 83 tRNA(Lys) + 21 tRNA(Met) + 58 tRNA(Phe) + 53 tRNA(Pro) + 132 tRNA(Ser) + 71 tRNA(Thr) + 16 tRNA(Trp) + 75 tRNA(Val) + 72 tRNA(Asp) + 93 tRNA (Glu) + PAS_chr4_0167_peptide | cytoplasm | - | - | -
r_PAS_chr4_0173_peptide_translation | 7334 H2O + 3667 ATP + 3667 GTP + 63 L-Tyrosyl-tRNA(Tyr) + 141 L-Alanyl-tRNA(Ala) + 66 L-Arginyl-tRNA(Arg) + 66 L-Asparaginyl-tRNA(Asn) + 23 L-Cysteinyl-tRNA(Cys) + 65 L-Glutaminyl-tRNA(Gln) + 149 Glycyl-tRNA(Gly) + 31 L-Histidyl-tRNA(His) + 104 L-Isoleucyl-tRNA(Ile) + 154 L-Leucyl-tRNA(Leu) + 127 L-Lysine-tRNA (Lys) + 32 L-Methionyl-tRNA (Met) + 74 L-Phenylalanyl-tRNA(Phe) + 106 L-Prolyl-tRNA(Pro) + 125 L-Seryl-tRNA(Ser) + 92 L-Threonyl-tRNA(Thr) + 25 L-Tryptophanyl-tRNA(Trp) + 161 L-Valyl-tRNA(Val) + 111 L-Aspartyl-tRNA(Asp) + 118 L-Glutamyl-tRNA(Glu) → 7334 H+ + 7334 Phosphate + 3667 ADP + 3667 GDP + 63 tRNA(Tyr) + 141 tRNA(Ala) + 66 tRNA(Arg) + 66 tRNA(Asn) + 23 tRNA(Cys) + 65 tRNA(Gln) + 149 tRNA(Gly) + 31 tRNA(His) + 104 tRNA(Ile) + 154 tRNA(Leu) + 127 tRNA(Lys) + 32 tRNA(Met) + 74 tRNA(Phe) + 106 tRNA(Pro) + 125 tRNA(Ser) + 92 tRNA(Thr) + 25 tRNA(Trp) + 161 tRNA(Val) + 111 tRNA(Asp) + 118 tRNA (Glu) + PAS_chr4_0173_peptide | cytoplasm | - | - | -
r_PAS_chr4_0178_peptide_translation | 2478 H2O + 1239 ATP + 1239 GTP + 21 L-Tyrosyl-tRNA(Tyr) + 33 L-Alanyl-tRNA(Ala) + 30 L-Arginyl-tRNA(Arg) + 29 L-Asparaginyl-tRNA(Asn) + 14 L-Cysteinyl-tRNA(Cys) + 28 L-Glutaminyl-tRNA(Gln) + 34 Glycyl-tRNA(Gly) + 18 L-Histidyl-tRNA(His) + 28 L-Isoleucyl-tRNA(Ile) + 49 L-Leucyl-tRNA(Leu) + 61 L-Lysine-tRNA (Lys) + 12 L-Methionyl-tRNA (Met) + 21 L-Phenylalanyl-tRNA(Phe) + 34 L-Prolyl-tRNA(Pro) + 44 L-Seryl-tRNA(Ser) + 34 L-Threonyl-tRNA(Thr) + 9 L-Tryptophanyl-tRNA(Trp) + 38 L-Valyl-tRNA(Val) + 40 L-Aspartyl-tRNA(Asp) + 42 L-Glutamyl-tRNA(Glu) → 2478 H+ + 2478 Phosphate + 1239 ADP + 1239 GDP + 21 tRNA(Tyr) + 33 tRNA(Ala) + 30 tRNA(Arg) + 29 tRNA(Asn) + 14 tRNA(Cys) + 28 tRNA(Gln) + 34 tRNA(Gly) + 18 tRNA(His) + 28 tRNA(Ile) + 49 tRNA(Leu) + 61 tRNA(Lys) + 12 tRNA(Met) + 21 tRNA(Phe) + 34 tRNA(Pro) + 44 tRNA(Ser) + 34 tRNA(Thr) + 9 tRNA(Trp) + 38 tRNA(Val) + 40 tRNA(Asp) + 42 tRNA (Glu) + PAS_chr4_0178_peptide | cytoplasm | - | - | -
r_PAS_chr4_0191_peptide_translation | 2330 H2O + 1165 ATP + 1165 GTP + 22 L-Tyrosyl-tRNA(Tyr) + 40 L-Alanyl-tRNA(Ala) + 26 L-Arginyl-tRNA(Arg) + 27 L-Asparaginyl-tRNA(Asn) + 6 L-Cysteinyl-tRNA(Cys) + 18 L-Glutaminyl-tRNA(Gln) + 31 Glycyl-tRNA(Gly) + 16 L-Histidyl-tRNA(His) + 36 L-Isoleucyl-tRNA(Ile) + 58 L-Leucyl-tRNA(Leu) + 41 L-Lysine-tRNA (Lys) + 16 L-Methionyl-tRNA (Met) + 19 L-Phenylalanyl-tRNA(Phe) + 36 L-Prolyl-tRNA(Pro) + 26 L-Seryl-tRNA(Ser) + 39 L-Threonyl-tRNA(Thr) + 9 L-Tryptophanyl-tRNA(Trp) + 42 L-Valyl-tRNA(Val) + 43 L-Aspartyl-tRNA(Asp) + 31 L-Glutamyl-tRNA(Glu) → 2330 H+ + 2330 Phosphate + 1165 ADP + 1165 GDP + 22 tRNA(Tyr) + 40 tRNA(Ala) + 26 tRNA(Arg) + 27 tRNA(Asn) + 6 tRNA(Cys) + 18 tRNA(Gln) + 31 tRNA(Gly) + 16 tRNA(His) + 36 tRNA(Ile) + 58 tRNA(Leu) + 41 tRNA(Lys) + 16 tRNA(Met) + 19 tRNA(Phe) + 36 tRNA(Pro) + 26 tRNA(Ser) + 39 tRNA(Thr) + 9 tRNA(Trp) + 42 tRNA(Val) + 43 tRNA(Asp) + 31 tRNA (Glu) + PAS_chr4_0191_peptide | cytoplasm | - | - | -
r_PAS_chr4_0196_peptide_translation | 2050 H2O + 1025 ATP + 1025 GTP + 12 L-Tyrosyl-tRNA(Tyr) + 28 L-Alanyl-tRNA(Ala) + 23 L-Arginyl-tRNA(Arg) + 30 L-Asparaginyl-tRNA(Asn) + 2 L-Cysteinyl-tRNA(Cys) + 16 L-Glutaminyl-tRNA(Gln) + 31 Glycyl-tRNA(Gly) + 13 L-Histidyl-tRNA(His) + 32 L-Isoleucyl-tRNA(Ile) + 47 L-Leucyl-tRNA(Leu) + 36 L-Lysine-tRNA (Lys) + 8 L-Methionyl-tRNA (Met) + 26 L-Phenylalanyl-tRNA(Phe) + 21 L-Prolyl-tRNA(Pro) + 47 L-Seryl-tRNA(Ser) + 32 L-Threonyl-tRNA(Thr) + 8 L-Tryptophanyl-tRNA(Trp) + 34 L-Valyl-tRNA(Val) + 29 L-Aspartyl-tRNA(Asp) + 37 L-Glutamyl-tRNA(Glu) → 2050 H+ + 2050 Phosphate + 1025 ADP + 1025 GDP + 12 tRNA(Tyr) + 28 tRNA(Ala) + 23 tRNA(Arg) + 30 tRNA(Asn) + 2 tRNA(Cys) + 16 tRNA(Gln) + 31 tRNA(Gly) + 13 tRNA(His) + 32 tRNA(Ile) + 47 tRNA(Leu) + 36 tRNA(Lys) + 8 tRNA(Met) + 26 tRNA(Phe) + 21 tRNA(Pro) + 47 tRNA(Ser) + 32 tRNA(Thr) + 8 tRNA(Trp) + 34 tRNA(Val) + 29 tRNA(Asp) + 37 tRNA (Glu) + PAS_chr4_0196_peptide | cytoplasm | - | - | -
r_PAS_chr4_0197_peptide_translation | 1606 H2O + 803 ATP + 803 GTP + 9 L-Tyrosyl-tRNA(Tyr) + 37 L-Alanyl-tRNA(Ala) + 13 L-Arginyl-tRNA(Arg) + 24 L-Asparaginyl-tRNA(Asn) + 6 L-Cysteinyl-tRNA(Cys) + 9 L-Glutaminyl-tRNA(Gln) + 13 Glycyl-tRNA(Gly) + 9 L-Histidyl-tRNA(His) + 21 L-Isoleucyl-tRNA(Ile) + 38 L-Leucyl-tRNA(Leu) + 34 L-Lysine-tRNA (Lys) + 13 L-Methionyl-tRNA (Met) + 31 L-Phenylalanyl-tRNA(Phe) + 10 L-Prolyl-tRNA(Pro) + 25 L-Seryl-tRNA(Ser) + 14 L-Threonyl-tRNA(Thr) + 6 L-Tryptophanyl-tRNA(Trp) + 23 L-Valyl-tRNA(Val) + 30 L-Aspartyl-tRNA(Asp) + 36 L-Glutamyl-tRNA(Glu) → 1606 H+ + 1606 Phosphate + 803 ADP + 803 GDP + 9 tRNA(Tyr) + 37 tRNA(Ala) + 13 tRNA(Arg) + 24 tRNA(Asn) + 6 tRNA(Cys) + 9 tRNA(Gln) + 13 tRNA(Gly) + 9 tRNA(His) + 21 tRNA(Ile) + 38 tRNA(Leu) + 34 tRNA(Lys) + 13 tRNA(Met) + 31 tRNA(Phe) + 10 tRNA(Pro) + 25 tRNA(Ser) + 14 tRNA(Thr) + 6 tRNA(Trp) + 23 tRNA(Val) + 30 tRNA(Asp) + 36 tRNA (Glu) + PAS_chr4_0197_peptide | cytoplasm | - | - | -
r_PAS_chr4_0198_peptide_translation | 826 H2O + 413 ATP + 413 GTP + 12 L-Tyrosyl-tRNA(Tyr) + 18 L-Alanyl-tRNA(Ala) + 3 L-Arginyl-tRNA(Arg) + 11 L-Asparaginyl-tRNA(Asn) + 5 L-Glutaminyl-tRNA(Gln) + 16 Glycyl-tRNA(Gly) + 7 L-Histidyl-tRNA(His) + 13 L-Isoleucyl-tRNA(Ile) + 24 L-Leucyl-tRNA(Leu) + 10 L-Lysine-tRNA (Lys) + 8 L-Methionyl-tRNA (Met) + 14 L-Phenylalanyl-tRNA(Phe) + 8 L-Prolyl-tRNA(Pro) + 10 L-Seryl-tRNA(Ser) + 14 L-Threonyl-tRNA(Thr) + 6 L-Tryptophanyl-tRNA(Trp) + 6 L-Valyl-tRNA(Val) + 10 L-Aspartyl-tRNA(Asp) + 11 L-Glutamyl-tRNA(Glu) → 826 H+ + 826 Phosphate + 413 ADP + 413 GDP + 12 tRNA(Tyr) + 18 tRNA(Ala) + 3 tRNA(Arg) + 11 tRNA(Asn) + 5 tRNA(Gln) + 16 tRNA(Gly) + 7 tRNA(His) + 13 tRNA(Ile) + 24 tRNA(Leu) + 10 tRNA(Lys) + 8 tRNA(Met) + 14 tRNA(Phe) + 8 tRNA(Pro) + 10 tRNA(Ser) + 14 tRNA(Thr) + 6 tRNA(Trp) + 6 tRNA(Val) + 10 tRNA(Asp) + 11 tRNA (Glu) + PAS_chr4_0198_peptide | cytoplasm | - | - | -
r_PAS_chr4_0210_peptide_translation | 1222 H2O + 611 ATP + 611 GTP + 12 L-Tyrosyl-tRNA(Tyr) + 36 L-Alanyl-tRNA(Ala) + 15 L-Arginyl-tRNA(Arg) + 12 L-Asparaginyl-tRNA(Asn) + 2 L-Cysteinyl-tRNA(Cys) + 8 L-Glutaminyl-tRNA(Gln) + 34 Glycyl-tRNA(Gly) + 14 L-Isoleucyl-tRNA(Ile) + 27 L-Leucyl-tRNA(Leu) + 25 L-Lysine-tRNA (Lys) + 12 L-Methionyl-tRNA (Met) + 23 L-Phenylalanyl-tRNA(Phe) + 6 L-Prolyl-tRNA(Pro) + 18 L-Seryl-tRNA(Ser) + 14 L-Threonyl-tRNA(Thr) + 5 L-Tryptophanyl-tRNA(Trp) + 19 L-Valyl-tRNA(Val) + 15 L-Aspartyl-tRNA(Asp) + 8 L-Glutamyl-tRNA(Glu) → 1222 H+ + 1222 Phosphate + 611 ADP + 611 GDP + 12 tRNA(Tyr) + 36 tRNA(Ala) + 15 tRNA(Arg) + 12 tRNA(Asn) + 2 tRNA(Cys) + 8 tRNA(Gln) + 34 tRNA(Gly) + 14 tRNA(Ile) + 27 tRNA(Leu) + 25 tRNA(Lys) + 12 tRNA(Met) + 23 tRNA(Phe) + 6 tRNA(Pro) + 18 tRNA(Ser) + 14 tRNA(Thr) + 5 tRNA(Trp) + 19 tRNA(Val) + 15 tRNA(Asp) + 8 tRNA (Glu) + PAS_chr4_0210_peptide | cytoplasm | - | - | -
r_PAS_chr4_0212_peptide_translation | 874 H2O + 437 ATP + 437 GTP + 6 L-Tyrosyl-tRNA(Tyr) + 20 L-Alanyl-tRNA(Ala) + 9 L-Arginyl-tRNA(Arg) + 11 L-Asparaginyl-tRNA(Asn) + 3 L-Glutaminyl-tRNA(Gln) + 19 Glycyl-tRNA(Gly) + L-Histidyl-tRNA(His) + 12 L-Isoleucyl-tRNA(Ile) + 20 L-Leucyl-tRNA(Leu) + 20 L-Lysine-tRNA (Lys) + 2 L-Methionyl-tRNA (Met) + 11 L-Phenylalanyl-tRNA(Phe) + 6 L-Prolyl-tRNA(Pro) + 15 L-Seryl-tRNA(Ser) + 6 L-Threonyl-tRNA(Thr) + L-Tryptophanyl-tRNA(Trp) + 26 L-Valyl-tRNA(Val) + 13 L-Aspartyl-tRNA(Asp) + 17 L-Glutamyl-tRNA(Glu) → 874 H+ + 874 Phosphate + 437 ADP + 437 GDP + 6 tRNA(Tyr) + 20 tRNA(Ala) + 9 tRNA(Arg) + 11 tRNA(Asn) + 3 tRNA(Gln) + 19 tRNA(Gly) + tRNA(His) + 12 tRNA(Ile) + 20 tRNA(Leu) + 20 tRNA(Lys) + 2 tRNA(Met) + 11 tRNA(Phe) + 6 tRNA(Pro) + 15 tRNA(Ser) + 6 tRNA(Thr) + tRNA(Trp) + 26 tRNA(Val) + 13 tRNA(Asp) + 17 tRNA (Glu) + PAS_chr4_0212_peptide | cytoplasm | - | - | -
r_PAS_chr4_0213_peptide_translation | 1014 H2O + 507 ATP + 507 GTP + 9 L-Tyrosyl-tRNA(Tyr) + 20 L-Alanyl-tRNA(Ala) + 9 L-Arginyl-tRNA(Arg) + 9 L-Asparaginyl-tRNA(Asn) + 3 L-Cysteinyl-tRNA(Cys) + 8 L-Glutaminyl-tRNA(Gln) + 23 Glycyl-tRNA(Gly) + 4 L-Histidyl-tRNA(His) + 13 L-Isoleucyl-tRNA(Ile) + 25 L-Leucyl-tRNA(Leu) + 19 L-Lysine-tRNA (Lys) + 6 L-Methionyl-tRNA (Met) + 9 L-Phenylalanyl-tRNA(Phe) + 6 L-Prolyl-tRNA(Pro) + 24 L-Seryl-tRNA(Ser) + 13 L-Threonyl-tRNA(Thr) + L-Tryptophanyl-tRNA(Trp) + 24 L-Valyl-tRNA(Val) + 12 L-Aspartyl-tRNA(Asp) + 16 L-Glutamyl-tRNA(Glu) → 1014 H+ + 1014 Phosphate + 507 ADP + 507 GDP + 9 tRNA(Tyr) + 20 tRNA(Ala) + 9 tRNA(Arg) + 9 tRNA(Asn) + 3 tRNA(Cys) + 8 tRNA(Gln) + 23 tRNA(Gly) + 4 tRNA(His) + 13 tRNA(Ile) + 25 tRNA(Leu) + 19 tRNA(Lys) + 6 tRNA(Met) + 9 tRNA(Phe) + 6 tRNA(Pro) + 24 tRNA(Ser) + 13 tRNA(Thr) + tRNA(Trp) + 24 tRNA(Val) + 12 tRNA(Asp) + 16 tRNA (Glu) + PAS_chr4_0213_peptide | cytoplasm | - | - | -
r_PAS_chr4_0219_peptide_translation | 878 H2O + 439 ATP + 439 GTP + 5 L-Tyrosyl-tRNA(Tyr) + 18 L-Alanyl-tRNA(Ala) + 9 L-Arginyl-tRNA(Arg) + 13 L-Asparaginyl-tRNA(Asn) + 4 L-Cysteinyl-tRNA(Cys) + 11 L-Glutaminyl-tRNA(Gln) + 11 Glycyl-tRNA(Gly) + 3 L-Histidyl-tRNA(His) + 12 L-Isoleucyl-tRNA(Ile) + 15 L-Leucyl-tRNA(Leu) + 15 L-Lysine-tRNA (Lys) + 3 L-Methionyl-tRNA (Met) + 9 L-Phenylalanyl-tRNA(Phe) + 4 L-Prolyl-tRNA(Pro) + 19 L-Seryl-tRNA(Ser) + 17 L-Threonyl-tRNA(Thr) + 2 L-Tryptophanyl-tRNA(Trp) + 16 L-Valyl-tRNA(Val) + 14 L-Aspartyl-tRNA(Asp) + 19 L-Glutamyl-tRNA(Glu) → 878 H+ + 878 Phosphate + 439 ADP + 439 GDP + 5 tRNA(Tyr) + 18 tRNA(Ala) + 9 tRNA(Arg) + 13 tRNA(Asn) + 4 tRNA(Cys) + 11 tRNA(Gln) + 11 tRNA(Gly) + 3 tRNA(His) + 12 tRNA(Ile) + 15 tRNA(Leu) + 15 tRNA(Lys) + 3 tRNA(Met) + 9 tRNA(Phe) + 4 tRNA(Pro) + 19 tRNA(Ser) + 17 tRNA(Thr) + 2 tRNA(Trp) + 16 tRNA(Val) + 14 tRNA(Asp) + 19 tRNA (Glu) + PAS_chr4_0219_peptide | cytoplasm | - | - | -
r_PAS_chr4_0226_peptide_translation | 1582 H2O + 791 ATP + 791 GTP + 10 L-Tyrosyl-tRNA(Tyr) + 31 L-Alanyl-tRNA(Ala) + 18 L-Arginyl-tRNA(Arg) + 16 L-Asparaginyl-tRNA(Asn) + 3 L-Cysteinyl-tRNA(Cys) + 16 L-Glutaminyl-tRNA(Gln) + 28 Glycyl-tRNA(Gly) + 6 L-Histidyl-tRNA(His) + 35 L-Isoleucyl-tRNA(Ile) + 35 L-Leucyl-tRNA(Leu) + 38 L-Lysine-tRNA (Lys) + 6 L-Methionyl-tRNA (Met) + 13 L-Phenylalanyl-tRNA(Phe) + 20 L-Prolyl-tRNA(Pro) + 16 L-Seryl-tRNA(Ser) + 17 L-Threonyl-tRNA(Thr) + 3 L-Tryptophanyl-tRNA(Trp) + 28 L-Valyl-tRNA(Val) + 21 L-Aspartyl-tRNA(Asp) + 35 L-Glutamyl-tRNA(Glu) → 1582 H+ + 1582 Phosphate + 791 ADP + 791 GDP + 10 tRNA(Tyr) + 31 tRNA(Ala) + 18 tRNA(Arg) + 16 tRNA(Asn) + 3 tRNA(Cys) + 16 tRNA(Gln) + 28 tRNA(Gly) + 6 tRNA(His) + 35 tRNA(Ile) + 35 tRNA(Leu) + 38 tRNA(Lys) + 6 tRNA(Met) + 13 tRNA(Phe) + 20 tRNA(Pro) + 16 tRNA(Ser) + 17 tRNA(Thr) + 3 tRNA(Trp) + 28 tRNA(Val) + 21 tRNA(Asp) + 35 tRNA (Glu) + PAS_chr4_0226_peptide | cytoplasm | - | - | -
r_PAS_chr4_0228_peptide_translation | 2678 H2O + 1339 ATP + 1339 GTP + 12 L-Tyrosyl-tRNA(Tyr) + 67 L-Alanyl-tRNA(Ala) + 29 L-Arginyl-tRNA(Arg) + 24 L-Asparaginyl-tRNA(Asn) + 2 L-Cysteinyl-tRNA(Cys) + 33 L-Glutaminyl-tRNA(Gln) + 49 Glycyl-tRNA(Gly) + 16 L-Histidyl-tRNA(His) + 39 L-Isoleucyl-tRNA(Ile) + 47 L-Leucyl-tRNA(Leu) + 40 L-Lysine-tRNA (Lys) + 25 L-Methionyl-tRNA (Met) + 26 L-Phenylalanyl-tRNA(Phe) + 41 L-Prolyl-tRNA(Pro) + 38 L-Seryl-tRNA(Ser) + 42 L-Threonyl-tRNA(Thr) + 8 L-Tryptophanyl-tRNA(Trp) + 57 L-Valyl-tRNA(Val) + 33 L-Aspartyl-tRNA(Asp) + 41 L-Glutamyl-tRNA(Glu) → 2678 H+ + 2678 Phosphate + 1339 ADP + 1339 GDP + 12 tRNA(Tyr) + 67 tRNA(Ala) + 29 tRNA(Arg) + 24 tRNA(Asn) + 2 tRNA(Cys) + 33 tRNA(Gln) + 49 tRNA(Gly) + 16 tRNA(His) + 39 tRNA(Ile) + 47 tRNA(Leu) + 40 tRNA(Lys) + 25 tRNA(Met) + 26 tRNA(Phe) + 41 tRNA(Pro) + 38 tRNA(Ser) + 42 tRNA(Thr) + 8 tRNA(Trp) + 57 tRNA(Val) + 33 tRNA(Asp) + 41 tRNA (Glu) + PAS_chr4_0228_peptide | cytoplasm | - | - | -
r_PAS_chr4_0229_peptide_translation | 2410 H2O + 1205 ATP + 1205 GTP + 24 L-Tyrosyl-tRNA(Tyr) + 32 L-Alanyl-tRNA(Ala) + 33 L-Arginyl-tRNA(Arg) + 33 L-Asparaginyl-tRNA(Asn) + 5 L-Cysteinyl-tRNA(Cys) + 19 L-Glutaminyl-tRNA(Gln) + 32 Glycyl-tRNA(Gly) + 11 L-Histidyl-tRNA(His) + 48 L-Isoleucyl-tRNA(Ile) + 51 L-Leucyl-tRNA(Leu) + 48 L-Lysine-tRNA (Lys) + 8 L-Methionyl-tRNA (Met) + 21 L-Phenylalanyl-tRNA(Phe) + 24 L-Prolyl-tRNA(Pro) + 56 L-Seryl-tRNA(Ser) + 29 L-Threonyl-tRNA(Thr) + 5 L-Tryptophanyl-tRNA(Trp) + 30 L-Valyl-tRNA(Val) + 48 L-Aspartyl-tRNA(Asp) + 45 L-Glutamyl-tRNA(Glu) → 2410 H+ + 2410 Phosphate + 1205 ADP + 1205 GDP + 24 tRNA(Tyr) + 32 tRNA(Ala) + 33 tRNA(Arg) + 33 tRNA(Asn) + 5 tRNA(Cys) + 19 tRNA(Gln) + 32 tRNA(Gly) + 11 tRNA(His) + 48 tRNA(Ile) + 51 tRNA(Leu) + 48 tRNA(Lys) + 8 tRNA(Met) + 21 tRNA(Phe) + 24 tRNA(Pro) + 56 tRNA(Ser) + 29 tRNA(Thr) + 5 tRNA(Trp) + 30 tRNA(Val) + 48 tRNA(Asp) + 45 tRNA (Glu) + PAS_chr4_0229_peptide | cytoplasm | - | - | -
r_PAS_chr4_0233_peptide_translation | 2854 H2O + 1427 ATP + 1427 GTP + 28 L-Tyrosyl-tRNA(Tyr) + 41 L-Alanyl-tRNA(Ala) + 42 L-Arginyl-tRNA(Arg) + 29 L-Asparaginyl-tRNA(Asn) + 16 L-Cysteinyl-tRNA(Cys) + 26 L-Glutaminyl-tRNA(Gln) + 44 Glycyl-tRNA(Gly) + 17 L-Histidyl-tRNA(His) + 48 L-Isoleucyl-tRNA(Ile) + 71 L-Leucyl-tRNA(Leu) + 30 L-Lysine-tRNA (Lys) + 17 L-Methionyl-tRNA (Met) + 28 L-Phenylalanyl-tRNA(Phe) + 33 L-Prolyl-tRNA(Pro) + 52 L-Seryl-tRNA(Ser) + 46 L-Threonyl-tRNA(Thr) + 11 L-Tryptophanyl-tRNA(Trp) + 46 L-Valyl-tRNA(Val) + 42 L-Aspartyl-tRNA(Asp) + 46 L-Glutamyl-tRNA(Glu) → 2854 H+ + 2854 Phosphate + 1427 ADP + 1427 GDP + 28 tRNA(Tyr) + 41 tRNA(Ala) + 42 tRNA(Arg) + 29 tRNA(Asn) + 16 tRNA(Cys) + 26 tRNA(Gln) + 44 tRNA(Gly) + 17 tRNA(His) + 48 tRNA(Ile) + 71 tRNA(Leu) + 30 tRNA(Lys) + 17 tRNA(Met) + 28 tRNA(Phe) + 33 tRNA(Pro) + 52 tRNA(Ser) + 46 tRNA(Thr) + 11 tRNA(Trp) + 46 tRNA(Val) + 42 tRNA(Asp) + 46 tRNA (Glu) + PAS_chr4_0233_peptide | cytoplasm | - | - | -
r_PAS_chr4_0239_peptide_translation | 4638 H2O + 2319 ATP + 2319 GTP + 45 L-Tyrosyl-tRNA(Tyr) + 61 L-Alanyl-tRNA(Ala) + 60 L-Arginyl-tRNA(Arg) + 51 L-Asparaginyl-tRNA(Asn) + 19 L-Cysteinyl-tRNA(Cys) + 47 L-Glutaminyl-tRNA(Gln) + 83 Glycyl-tRNA(Gly) + 26 L-Histidyl-tRNA(His) + 87 L-Isoleucyl-tRNA(Ile) + 110 L-Leucyl-tRNA(Leu) + 85 L-Lysine-tRNA (Lys) + 40 L-Methionyl-tRNA (Met) + 40 L-Phenylalanyl-tRNA(Phe) + 51 L-Prolyl-tRNA(Pro) + 79 L-Seryl-tRNA(Ser) + 54 L-Threonyl-tRNA(Thr) + 4 L-Tryptophanyl-tRNA(Trp) + 77 L-Valyl-tRNA(Val) + 70 L-Aspartyl-tRNA(Asp) + 70 L-Glutamyl-tRNA(Glu) → 4638 H+ + 4638 Phosphate + 2319 ADP + 2319 GDP + 45 tRNA(Tyr) + 61 tRNA(Ala) + 60 tRNA(Arg) + 51 tRNA(Asn) + 19 tRNA(Cys) + 47 tRNA(Gln) + 83 tRNA(Gly) + 26 tRNA(His) + 87 tRNA(Ile) + 110 tRNA(Leu) + 85 tRNA(Lys) + 40 tRNA(Met) + 40 tRNA(Phe) + 51 tRNA(Pro) + 79 tRNA(Ser) + 54 tRNA(Thr) + 4 tRNA(Trp) + 77 tRNA(Val) + 70 tRNA(Asp) + 70 tRNA (Glu) + PAS_chr4_0239_peptide | cytoplasm | - | - | -
r_PAS_chr4_0245_peptide_translation | 870 H2O + 435 ATP + 435 GTP + 5 L-Tyrosyl-tRNA(Tyr) + 17 L-Alanyl-tRNA(Ala) + 10 L-Arginyl-tRNA(Arg) + 9 L-Asparaginyl-tRNA(Asn) + 10 L-Glutaminyl-tRNA(Gln) + 26 Glycyl-tRNA(Gly) + 3 L-Histidyl-tRNA(His) + 10 L-Isoleucyl-tRNA(Ile) + 21 L-Leucyl-tRNA(Leu) + 12 L-Lysine-tRNA (Lys) + 5 L-Methionyl-tRNA (Met) + 16 L-Phenylalanyl-tRNA(Phe) + 8 L-Prolyl-tRNA(Pro) + 20 L-Seryl-tRNA(Ser) + 13 L-Threonyl-tRNA(Thr) + 3 L-Tryptophanyl-tRNA(Trp) + 11 L-Valyl-tRNA(Val) + 4 L-Aspartyl-tRNA(Asp) + 14 L-Glutamyl-tRNA(Glu) → 870 H+ + 870 Phosphate + 435 ADP + 435 GDP + 5 tRNA(Tyr) + 17 tRNA(Ala) + 10 tRNA(Arg) + 9 tRNA(Asn) + 10 tRNA(Gln) + 26 tRNA(Gly) + 3 tRNA(His) + 10 tRNA(Ile) + 21 tRNA(Leu) + 12 tRNA(Lys) + 5 tRNA(Met) + 16 tRNA(Phe) + 8 tRNA(Pro) + 20 tRNA(Ser) + 13 tRNA(Thr) + 3 tRNA(Trp) + 11 tRNA(Val) + 4 tRNA(Asp) + 14 tRNA (Glu) + PAS_chr4_0245_peptide | cytoplasm | - | - | -
r_PAS_chr4_0247_peptide_translation | 850 H2O + 425 ATP + 425 GTP + 11 L-Tyrosyl-tRNA(Tyr) + 6 L-Alanyl-tRNA(Ala) + 11 L-Arginyl-tRNA(Arg) + 7 L-Asparaginyl-tRNA(Asn) + 2 L-Cysteinyl-tRNA(Cys) + 11 L-Glutaminyl-tRNA(Gln) + 15 Glycyl-tRNA(Gly) + 5 L-Histidyl-tRNA(His) + 17 L-Isoleucyl-tRNA(Ile) + 28 L-Leucyl-tRNA(Leu) + 14 L-Lysine-tRNA (Lys) + 6 L-Methionyl-tRNA (Met) + 6 L-Phenylalanyl-tRNA(Phe) + 12 L-Prolyl-tRNA(Pro) + 20 L-Seryl-tRNA(Ser) + 6 L-Threonyl-tRNA(Thr) + 11 L-Valyl-tRNA(Val) + 12 L-Aspartyl-tRNA(Asp) + 12 L-Glutamyl-tRNA(Glu) → 850 H+ + 850 Phosphate + 425 ADP + 425 GDP + 11 tRNA(Tyr) + 6 tRNA(Ala) + 11 tRNA(Arg) + 7 tRNA(Asn) + 2 tRNA(Cys) + 11 tRNA(Gln) + 15 tRNA(Gly) + 5 tRNA(His) + 17 tRNA(Ile) + 28 tRNA(Leu) + 14 tRNA(Lys) + 6 tRNA(Met) + 6 tRNA(Phe) + 12 tRNA(Pro) + 20 tRNA(Ser) + 6 tRNA(Thr) + 11 tRNA(Val) + 12 tRNA(Asp) + 12 tRNA (Glu) + PAS_chr4_0247_peptide | cytoplasm | - | - | -
r_PAS_chr4_0248_peptide_translation | 1626 H2O + 813 ATP + 813 GTP + 17 L-Tyrosyl-tRNA(Tyr) + 37 L-Alanyl-tRNA(Ala) + 14 L-Arginyl-tRNA(Arg) + 15 L-Asparaginyl-tRNA(Asn) + 4 L-Cysteinyl-tRNA(Cys) + 13 L-Glutaminyl-tRNA(Gln) + 32 Glycyl-tRNA(Gly) + 6 L-Histidyl-tRNA(His) + 20 L-Isoleucyl-tRNA(Ile) + 36 L-Leucyl-tRNA(Leu) + 30 L-Lysine-tRNA (Lys) + 10 L-Methionyl-tRNA (Met) + 18 L-Phenylalanyl-tRNA(Phe) + 24 L-Prolyl-tRNA(Pro) + 23 L-Seryl-tRNA(Ser) + 24 L-Threonyl-tRNA(Thr) + 6 L-Tryptophanyl-tRNA(Trp) + 28 L-Valyl-tRNA(Val) + 23 L-Aspartyl-tRNA(Asp) + 26 L-Glutamyl-tRNA(Glu) → 1626 H+ + 1626 Phosphate + 813 ADP + 813 GDP + 17 tRNA(Tyr) + 37 tRNA(Ala) + 14 tRNA(Arg) + 15 tRNA(Asn) + 4 tRNA(Cys) + 13 tRNA(Gln) + 32 tRNA(Gly) + 6 tRNA(His) + 20 tRNA(Ile) + 36 tRNA(Leu) + 30 tRNA(Lys) + 10 tRNA(Met) + 18 tRNA(Phe) + 24 tRNA(Pro) + 23 tRNA(Ser) + 24 tRNA(Thr) + 6 tRNA(Trp) + 28 tRNA(Val) + 23 tRNA(Asp) + 26 tRNA (Glu) + PAS_chr4_0248_peptide | cytoplasm | - | - | -
r_PAS_chr4_0254_peptide_translation | 2550 H2O + 1275 ATP + 1275 GTP + 22 L-Tyrosyl-tRNA(Tyr) + 45 L-Alanyl-tRNA(Ala) + 21 L-Arginyl-tRNA(Arg) + 31 L-Asparaginyl-tRNA(Asn) + 13 L-Cysteinyl-tRNA(Cys) + 28 L-Glutaminyl-tRNA(Gln) + 41 Glycyl-tRNA(Gly) + 12 L-Histidyl-tRNA(His) + 46 L-Isoleucyl-tRNA(Ile) + 60 L-Leucyl-tRNA(Leu) + 46 L-Lysine-tRNA (Lys) + 16 L-Methionyl-tRNA (Met) + 28 L-Phenylalanyl-tRNA(Phe) + 28 L-Prolyl-tRNA(Pro) + 47 L-Seryl-tRNA(Ser) + 29 L-Threonyl-tRNA(Thr) + 10 L-Tryptophanyl-tRNA(Trp) + 45 L-Valyl-tRNA(Val) + 34 L-Aspartyl-tRNA(Asp) + 35 L-Glutamyl-tRNA(Glu) → 2550 H+ + 2550 Phosphate + 1275 ADP + 1275 GDP + 22 tRNA(Tyr) + 45 tRNA(Ala) + 21 tRNA(Arg) + 31 tRNA(Asn) + 13 tRNA(Cys) + 28 tRNA(Gln) + 41 tRNA(Gly) + 12 tRNA(His) + 46 tRNA(Ile) + 60 tRNA(Leu) + 46 tRNA(Lys) + 16 tRNA(Met) + 28 tRNA(Phe) + 28 tRNA(Pro) + 47 tRNA(Ser) + 29 tRNA(Thr) + 10 tRNA(Trp) + 45 tRNA(Val) + 34 tRNA(Asp) + 35 tRNA (Glu) + PAS_chr4_0254_peptide | cytoplasm | - | - | -